KBase model GCF_001007935.1: Riboflavin metabolism
Organism: Nitrosomonas communis
9 reactions and 5 genes.
The model file names no subsystems; reactions are grouped by the subsystem or pathway that their identifiers have in BiGG, VMH, KEGG or MetaCyc, so a group may be only a fragment of its pathway.

reaction | equation | compartment | EC | gene rule | PMID
D-ribulose 5-phosphate formate-lyase (L-3,4-dihydroxybutan-2-one 4-phosphate-forming) | D-Ribulose5-phosphate → Formate + H+ + 3-4-dihydroxy-2-butanone4-phosphate | cytosol | 4.1.99.12 | AAW31_RS08330 | -
5-amino-6-(D-ribitylamino)uracil butanedionetransferase | 4--1-D-Ribitylamino-5-aminouracil + 3-4-dihydroxy-2-butanone4-phosphate ⇌ 2 H2O + Phosphate + H+ + 6-7-Dimethyl-8--1-D-ribityllumazine | cytosol | 2.5.1.78 | AAW31_RS08325 | -
6,7-Dimethyl-8-(1-D-ribityl)lumazine:6,7-dimethyl-8-(1-D-ribityl)lumazine 2,3-butanediyltransferase | H+ + 2 6-7-Dimethyl-8--1-D-ribityllumazine → Riboflavin + 4--1-D-Ribitylamino-5-aminouracil | cytosol | 2.5.1.9 | AAW31_RS08335 | -
ATP:riboflavin 5'-phosphotransferase | ATP + Riboflavin ⇌ ADP + FMN + H+ | cytosol | 2.7.1.26 | AAW31_RS18235 | -
ATP:FMN adenylyltransferase | ATP + FMN → PPi + FAD | cytosol | 2.7.7.2 | AAW31_RS18235 | -
GTP 7,8-8,9-dihydrolase (diphosphate-forming) | 3 H2O + GTP → PPi + Formate + 3 H+ + 2,5-Diamino-6-(5'-phosphoribosylamino)-4-pyrimidineone | cytosol | 3.5.4.25 | AAW31_RS08330 | -
2,5-Diamino-6-hydroxy-4-(5-phosphoribosylamino)-pyrimidine 2-aminohydrolase | H2O + H+ + 2,5-Diamino-6-(5'-phosphoribosylamino)-4-pyrimidineone → NH3 + 5-Amino-6--5-phosphoribosylaminouracil | cytosol | 3.5.4.26 | AAW31_RS16165 | -
5-amino-6-(5-phosphoribitylamino)uracil:NADP+ 1'-oxidoreductase | NADP + 5-Amino-6--5-phosphoribitylaminouracil ⇌ NADPH + H+ + 5-Amino-6--5-phosphoribosylaminouracil | cytosol | 1.1.1.193 | AAW31_RS16165 | -
pyrimidine phosphatase | H2O + 5-Amino-6--5-phosphoribitylaminouracil → Phosphate + 4--1-D-Ribitylamino-5-aminouracil | cytosol | 3.1.3.-, 3.1.3.104 | - | -